HOT1A3_RAST_annotation_gapfill_model_SEED_model (wosnat/HOT1A3-model): Ether lipid metabolism
Organism: an organism or community that the file does not name
5 reactions and 5 genes.
The model file names no subsystems; reactions are grouped by the subsystem or pathway that their identifiers have in BiGG, VMH, KEGG or MetaCyc, so a group may be only a fragment of its pathway.

- CMP + 2 H+ + Plasmenylethanolamine <-> CDPethanolamine + 1-Alkenyl-2-acylglycerol in the cytosol_0. rxn07261 (EC 2.7.8.1), encoded by ACZ81_RS14780.
- CDPethanolamine + 1-Alkyl-2-acylglycerol <-> CMP + 2 H+ + 1-Alkyl-2-acylglycerophosphoethanolamine in the cytosol_0. CDPethanolamine 1 alkyl 2 acylglycerol ethanolaminephosphotransferase (EC 2.7.8.1), encoded by ACZ81_RS14780.
- Acyl-CoA + 1-Alkyl-2-acetyl-sn-glycerol -> CoA + H+ + 1-O-Alkyl-2-acetyl-3-acyl-sn-glycerol in the cytosol_0. Acyl-CoA:1-O-alkyl-2-acetyl-sn-glycerol O-acyltransferase (EC 2.3.1.125), encoded by ACZ81_RS04885.
- Acetyl-CoA + 1-Alkyl-sn-glycero-3-phosphate -> CoA + 2-Acetyl-1-alkyl-sn-glycero-3-phosphate in the cytosol_0. Acetyl-CoA:1-alkyl-sn-glycero-3-phosphate 2-O-acetyltransferase (EC 2.3.1.105), encoded by ACZ81_RS01900 or ACZ81_RS12165.
- 1-Alkenylglycerophosphocholine + Acyl-CoA -> CoA + H+ + Plasmenylcholine in the cytosol_0. Acyl CoA 1 O alk 1 enyl glycero 3 phosphocholine 2 O acyltransferase (EC 2.3.1.104, 2.3.1.25), encoded by ACZ81_RS00310.

Genes: ACZ81_RS14780, ACZ81_RS04885, ACZ81_RS01900, ACZ81_RS12165, ACZ81_RS00310